Amino sugar and nucleotide sugar metabolism in an organism or community that the file does not name
Subsystem of bin22.fa_assembly.RAST.mdl (vicru93/Community-scale-metabolic-modelling-in-AD), a genome-scale metabolic model of an organism or community that the file does not name. It holds 12 reactions and 22 genes.
The model file names no subsystems; reactions are grouped by the subsystem or pathway that their identifiers have in BiGG, VMH, KEGG or MetaCyc, so a group may be only a fragment of its pathway.

1. N-Acetyl-D-glucosamine-6-phosphate amidohydrolase, EC 3.5.1.25
   H2O + N-Acetyl-D-glucosamine 6-phosphate ⇌ Acetate + D-Glucosamine phosphate  (cytosol)
   Genes: bin22.fa_assembly.RAST.CDS.256 and bin22.fa_assembly.RAST.CDS.256_mRNA
   Rhea 22939, 22937; KEGG R02059; MetaNetX MNXR95528

2. D-glucosamine-6-phosphate aminohydrolase (ketol isomerizing), EC 3.5.99.6
   H2O + D-Glucosamine phosphate → NH3 + D-fructose-6-phosphate  (cytosol)
   Genes: bin22.fa_assembly.RAST.CDS.464_mRNA and bin22.fa_assembly.RAST.CDS.254 and bin22.fa_assembly.RAST.CDS.1987 and bin22.fa_assembly.RAST.CDS.1987_mRNA and bin22.fa_assembly.RAST.CDS.464 and bin22.fa_assembly.RAST.CDS.254_mRNA
   KEGG R00765; MetaNetX MNXR138459

3. D-Glucosamine 1-phosphate 1,6-phosphomutase, EC 5.4.2.10
   D-Glucosamine1-phosphate ⇌ D-Glucosamine phosphate  (cytosol)
   Genes: bin22.fa_assembly.RAST.CDS.2226 and bin22.fa_assembly.RAST.CDS.1880 and bin22.fa_assembly.RAST.CDS.2226_mRNA
   Rhea 23427; KEGG R02060; MetaNetX MNXR102526

4. N-Acetyl-D-glucosamine 6-phosphate 2-epimerase, EC 5.1.3.9
   N-Acetyl-D-glucosamine 6-phosphate ⇌ N-Acetylmannosamine 6-phosphate  (cytosol)
   Genes: bin22.fa_assembly.RAST.CDS.2123 and bin22.fa_assembly.RAST.CDS.2123_mRNA
   Rhea 25260, 25259; KEGG R02087; MetaNetX MNXR95804

5. Acetyl-CoA:D-glucosamine-1-phosphate N-acetyltransferase, EC 2.3.1.157
   Acetyl-CoA + D-Glucosamine1-phosphate → CoA + H+ + N-Acetyl-D-glucosamine1-phosphate  (cytosol)
   Genes: bin22.fa_assembly.RAST.CDS.193
   Rhea 13728; KEGG R05332; MetaNetX MNXR109490, MNXR138455

6. UTP:N-acetyl-alpha-D-glucosamine-1-phosphate uridylyltransferase, EC 2.7.7.23
   UTP + N-Acetyl-D-glucosamine1-phosphate → PPi + UDP-N-acetylglucosamine  (cytosol)
   Genes: bin22.fa_assembly.RAST.CDS.193
   Rhea 13512, 13510; KEGG R00416; MetaNetX MNXR106519, MNXR138899

7. UDP-N-acetyl-D-glucosamine 2-epimerase, EC 5.1.3.14, 3.2.1.183
   H2O + UDP-N-acetylglucosamine → UDP + N-Acetyl-D-mannosamine  (cytosol)
   Genes: bin22.fa_assembly.RAST.CDS.1639_mRNA and bin22.fa_assembly.RAST.CDS.1639
   Rhea 30686; KEGG R00414; MetaNetX MNXR105025

8. N-acetyl-D-glucosamine 2-epimerase, EC 2.7.1.59, 5.1.3.8
   N-Acetyl-D-glucosamine ⇌ N-Acetyl-D-mannosamine  (cytosol)
   Genes: bin22.fa_assembly.RAST.CDS.2121 and bin22.fa_assembly.RAST.CDS.2121_mRNA
   Rhea 17420, 17418; KEGG R01201, R01207; MetaNetX MNXR95249, MNXR95247

9. UDP-N-acetyl-D-glucosamine 2-epimerase, EC 5.1.3.14
   UDP-N-acetylglucosamine ⇌ UDP-N-acetyl-D-mannosamine  (cytosol)
   Genes: bin22.fa_assembly.RAST.CDS.1639_mRNA and bin22.fa_assembly.RAST.CDS.1639
   Rhea 17216; KEGG R00420; MetaNetX MNXR105024, MNXR141025

10. Phosphoenolpyruvate:UDP-N-acetyl-D-glucosamine 1-carboxyvinyl-transferase, EC 2.5.1.7
   UDP-N-acetylglucosamine + Phosphoenolpyruvate → Phosphate + UDP-N-acetylglucosamine enolpyruvate  (cytosol)
   Genes: bin22.fa_assembly.RAST.CDS.594 and bin22.fa_assembly.RAST.CDS.594_mRNA
   Rhea 18684, 18682; KEGG R00660; MetaNetX MNXR105032

11. UDP-N-acetylmuramate:NADP+ oxidoreductase, EC 1.1.1.158, 1.3.1.98
   NADPH + H+ + UDP-N-acetylglucosamine enolpyruvate → NADP + UDP-MurNAc  (cytosol)
   Rhea 12251, 12250; KEGG R03192; MetaNetX MNXR141983, MNXR141027

12. UDP-N-acetyl-D-glucosamine:NAD+ 6-oxidoreductase, EC 1.1.1.136
   H2O + 2 NAD + UDP-N-acetylglucosamine ⇌ 2 NADH + 3 H+ + UDP-N-acetyl-D-glucosaminouronate  (cytosol)
   Genes: bin22.fa_assembly.RAST.CDS.660 and bin22.fa_assembly.RAST.CDS.660_mRNA
   Rhea 13326, 13328; KEGG R00421; MetaNetX MNXR106521, MNXR138973

Genes: bin22.fa_assembly.RAST.CDS.1639_mRNA, bin22.fa_assembly.RAST.CDS.1639, bin22.fa_assembly.RAST.CDS.256, bin22.fa_assembly.RAST.CDS.256_mRNA, bin22.fa_assembly.RAST.CDS.464_mRNA, bin22.fa_assembly.RAST.CDS.254, bin22.fa_assembly.RAST.CDS.1987, bin22.fa_assembly.RAST.CDS.1987_mRNA, bin22.fa_assembly.RAST.CDS.464, bin22.fa_assembly.RAST.CDS.254_mRNA, bin22.fa_assembly.RAST.CDS.2123, bin22.fa_assembly.RAST.CDS.2123_mRNA, bin22.fa_assembly.RAST.CDS.594, bin22.fa_assembly.RAST.CDS.594_mRNA, bin22.fa_assembly.RAST.CDS.660, bin22.fa_assembly.RAST.CDS.660_mRNA, bin22.fa_assembly.RAST.CDS.193, bin22.fa_assembly.RAST.CDS.2121, bin22.fa_assembly.RAST.CDS.2121_mRNA, bin22.fa_assembly.RAST.CDS.2226, bin22.fa_assembly.RAST.CDS.1880, bin22.fa_assembly.RAST.CDS.2226_mRNA